One subsystem of TBepimetabat2973Balanced (celawson87/reverseEcology), a genome-scale metabolic model of an organism or community that the file does not name: 4 reactions and 2 genes.

1. (S)-Dihydroorotate:oxygen oxidoreductase, EC 1.3.3.1, 1.3.99.11
   O2 + S-Dihydroorotate => H2O2 + Orotate  (cytoplasm)
   Genes: unknown gene and kb|g.236053.CDS.635

2. dihydoorotic acid dehydrogenase (quinone8), EC 1.3.3.1
   Ubiquinone-8 + S-Dihydroorotate => Ubiquinol-8 + Orotate  (cytoplasm)
   Genes: unknown gene and kb|g.236053.CDS.635

3. Orotidine-5'-phosphate:pyrophosphate phosphoribosyltransferase, EC 2.4.2.10
   PPi + Orotidylic acid => PRPP + Orotate  (cytoplasm)
   Genes: kb|g.236053.CDS.434

4. dihydroorotic acid (menaquinone-8), EC 1.3.3.1
   Menaquinone 8 + S-Dihydroorotate => Menaquinol 8 + Orotate  (cytoplasm)
   Genes: unknown gene and kb|g.236053.CDS.635

Subsystem: De Novo Pyrimidine Synthesis|YgfZ